One subsystem of blankName (JBiaggi/GECKO), a genome-scale metabolic model of Yarrowia lipolytica CLIB122: 18 reactions and 11 genes.

1. deoxyribokinase
   ATP + 2-deoxy-D-ribose + 0.192516 prot_Q6CEK6 -> H+_p+1 + ADP + 2-deoxy-D-ribose 5-phosphate  (cytoplasm)
   Genes: YALI0B14927g

2. glucose 6-phosphate dehydrogenase
   D-glucose 6-phosphate + NADP(+) + 0.190435 prot_Q6C4Y7 -> H+_p+1 + 6-O-phosphono-D-glucono-1,5-lactone + NADPH  (cytoplasm)
   Genes: YALI0E22649g

3. 6-phosphogluconolactonase
   6-O-phosphono-D-glucono-1,5-lactone + H2O + 0.527386 prot_Q6CBG4 -> H+_p+1 + 6-phospho-D-gluconate  (cytoplasm)
   Genes: YALI0C19085g

4. phosphogluconate dehydrogenase
   6-phospho-D-gluconate + NADP(+) + 0.203908 prot_Q6CEH4 -> NADPH + CO2 + D-ribulose 5-phosphate  (cytoplasm)
   Genes: YALI0B15598g

5. ribose-5-phosphate isomerase
   D-ribulose 5-phosphate + 0.000182379 prot_Q6CFH4 -> ribose-5-phosphate  (cytoplasm)
   Genes: YALI0B06941g

6. transketolase 1
   ribose-5-phosphate + D-xylulose 5-phosphate + 0.373467 prot_Q6C6T4 -> glyceraldehyde 3-phosphate + sedoheptulose 7-phosphate  (cytoplasm)
   Genes: YALI0E06479g

7. transaldolase
   glyceraldehyde 3-phosphate + sedoheptulose 7-phosphate + 0.763226 prot_Q6C1K2 -> D-erythrose 4-phosphate + D-fructose 6-phosphate  (cytoplasm)
   Genes: YALI0F15587g

8. transaldolase (reversible)
   D-erythrose 4-phosphate + D-fructose 6-phosphate + 0.433273 prot_Q6C1K2 -> glyceraldehyde 3-phosphate + sedoheptulose 7-phosphate  (cytoplasm)
   Genes: YALI0F15587g

9. transketolase 1 (reversible)
   glyceraldehyde 3-phosphate + sedoheptulose 7-phosphate + 0.870483 prot_Q6C6T4 -> ribose-5-phosphate + D-xylulose 5-phosphate  (cytoplasm)
   Genes: YALI0E06479g

10. ribose-5-phosphate isomerase (reversible)
   ribose-5-phosphate + 0.463293 prot_Q6CFH4 -> D-ribulose 5-phosphate  (cytoplasm)
   Genes: YALI0B06941g

11. ribulose 5-phosphate 3-epimerase
   D-ribulose 5-phosphate + 0.00581261 prot_Q6CC71 -> D-xylulose 5-phosphate  (cytoplasm)
   Genes: YALI0C11880g

12. transketolase 2
   D-erythrose 4-phosphate + D-xylulose 5-phosphate + 1.44809 prot_Q6C6T4 -> D-fructose 6-phosphate + glyceraldehyde 3-phosphate  (cytoplasm)
   Genes: YALI0E06479g

13. transketolase 2 (reversible)
   D-fructose 6-phosphate + glyceraldehyde 3-phosphate + 0.870483 prot_Q6C6T4 -> D-erythrose 4-phosphate + D-xylulose 5-phosphate  (cytoplasm)
   Genes: YALI0E06479g

14. ribulose 5-phosphate 3-epimerase (reversible)
   D-xylulose 5-phosphate + 0.00581261 prot_Q6CC71 -> D-ribulose 5-phosphate  (cytoplasm)
   Genes: YALI0C11880g

15. phosphofructokinase (s7p)
   ATP + sedoheptulose 7-phosphate + 0.0807291 prot_P59680 -> H+_p+1 + ADP + sedoheptulose 1,7-bisphosphate  (cytoplasm)
   Genes: YALI0D16357g

16. 6-phosphogluconolactonase
   6-O-phosphono-D-glucono-1,5-lactone + H2O + 0.467351 prot_Q6C682 -> H+_p+1 + 6-phospho-D-gluconate  (cytoplasm)
   Genes: YALI0E11671g

17. ribokinase
   ATP + D-ribose + 0.0382864 prot_Q6CEK6 -> H+_p+1 + ADP + ribose-5-phosphate  (cytoplasm)
   Genes: YALI0B14927g

18. ATP:D-Gluconate 6-phosphotransferase
   ATP + D-gluconate + 0.141738 prot_Q6CAJ1 -> H+_p+1 + ADP + 6-phospho-D-gluconate  (cytoplasm)
   Genes: YALI0D02321g

Genes: YALI0F15587g, YALI0E06479g, YALI0B14927g, YALI0E22649g, YALI0D16357g, YALI0B15598g, YALI0C19085g, YALI0E11671g, YALI0B06941g, YALI0C11880g, YALI0D02321g

Subsystem: Pentose phosphate pathway